Glycine, serine and threonine metabolism in Enterocloster lavalensis
Subsystem of 460384.0 (lanl/friendlyNets), a genome-scale metabolic model of Enterocloster lavalensis. It holds 23 reactions and 46 genes.
The model file names no subsystems; reactions are grouped by the subsystem or pathway that their identifiers have in BiGG, VMH, KEGG or MetaCyc, so a group may be only a fragment of its pathway.

1. ATP:L-aspartate 4-phosphotransferase (rxn00337_c0), EC 2.7.2.4
   ATP + L-Aspartate <-> 4-Phospho-L-aspartate + ADP  (cytosol)
   Genes: SET15627.1 or SET32344.1

2. L-Aspartate-4-semialdehyde:NADP+ oxidoreductase (phosphorylating) (rxn01643_c0), EC 1.2.1.11
   NADPH + H+ + 4-Phospho-L-aspartate -> NADP + Phosphate + L-Aspartate4-semialdehyde  (cytosol)
   Genes: SET08595.1

3. L-Homoserine:NAD+ oxidoreductase (rxn01301_c0), EC 1.1.1.3
   L-Homoserine + NAD <-> NADH + H+ + L-Aspartate4-semialdehyde  (cytosol)
   Genes: SET89859.1

4. L-Homoserine:NADP+ oxidoreductase (rxn01302_c0), EC 1.1.1.3
   NADP + L-Homoserine <-> NADPH + H+ + L-Aspartate4-semialdehyde  (cytosol)
   Genes: SET89859.1

5. ATP:(R)-glycerate 3-phosphotransferase (rxn01102_c0), EC 2.7.1.31
   Glycerate + ATP -> 3-Phosphoglycerate + ADP + H+  (cytosol)
   Genes: SET63290.1 or SET21126.1

6. 3-Phospho-D-glycerate:NAD+ 2-oxidoreductase (rxn01101_c0), EC 1.1.1.95
   NAD + 3-Phosphoglycerate <-> 3-Phosphonooxypyruvate + NADH + H+  (cytosol)
   Genes: SET45196.1 or SEU19917.1 or SET45253.1 or SET20391.1 or SET75976.1 or SET65620.1 or SEU11480.1 or SET93975.1 or SET53819.1 or SET09319.1

7. 3-Phosphoserine:2-oxoglutarate aminotransferase (rxn02914_c0), EC 2.6.1.52
   phosphoserine + 2-Oxoglutarate <-> L-Glutamate + 3-Phosphonooxypyruvate  (cytosol)
   Genes: SET93963.1

8. D-Glycerate:NADP+ 2-oxidoreductase (rxn01013_c0), EC 1.1.1.79, 1.1.1.81
   NADP + Glycerate <-> Hydroxypyruvate + NADPH + H+  (cytosol)
   Genes: SET80851.1

9. D-Glycerate:NAD+ 2-oxidoreductase (rxn01011_c0), EC 1.1.1.26, 1.1.1.29, 1.1.1.81
   NAD + Glycerate <-> NADH + H+ + Hydroxypyruvate  (cytosol)
   Genes: SET80851.1

10. O-phospho-L-homoserine phosphate-lyase (adding water;L-threonine-forming) (rxn01069_c0), EC 4.2.3.1, 4.2.99.2
   O-Phospho-L-homoserine + H2O -> Phosphate + L-Threonine  (cytosol)
   Genes: SET67882.1

11. L-threonine ammonia-lyase (2-oxobutanoate-forming) (rxn00737_c0), EC 4.3.1.19
   L-Threonine -> 2-Oxobutyrate + NH3  (cytosol)
   Genes: SET02751.1 or SEU04289.1

12. L-Threonine:NAD+ oxidoreductase (rxn01068_c0), EC 1.1.1.103
   NAD + L-Threonine <-> L-2-Amino-acetoacetate + NADH + H+  (cytosol)
   Genes: SET83725.1

13. L-threonine acetaldehyde-lyase (glycine-forming) (rxn00541_c0), EC 4.1.2.5
   L-Threonine <-> Glycine + Acetaldehyde  (cytosol)
   Genes: SET63970.1 or SET64221.1

14. 5,10-Methylenetetrahydrofolate:glycine hydroxymethyltransferase (rxn00692_c0), EC 2.1.2.1
   H2O + Glycine + 5-10-Methylenetetrahydrofolate <-> Tetrahydrofolate + L-Serine  (cytosol)
   Genes: SET30355.1

15. L-serine ammonia-lyase (rxn00165_c0), EC 4.2.1.13, 4.3.1.17, 4.3.1.19
   L-Serine -> Pyruvate + NH3  (cytosol)
   Genes: SET02751.1 or SEU04289.1 or (SET38619.1 and SET38640.1)

16. L-serine hydro-lyase [adding 1-C-(indol-3-yl)glycerol 3-phosphate; L-tryptophan and glyceraldehyde-3-phosphate-forming] (rxn01964_c0), EC 4.2.1.20
   L-Serine + Indoleglycerol phosphate -> H2O + L-Tryptophan + Glyceraldehyde3-phosphate  (cytosol)
   Genes: SET74434.1 and SET74453.1

17. L-serine hydro-lyase (adding homocysteine; L-cystathionine-forming) (rxn15167_c0), EC 4.2.1.22
   L-Serine + Homocysteine -> H2O + (2R)-2-azaniumyl-4-{[(2R)-2-azaniumyl-2-carboxylatoethyl]sulfanyl}butanoate  (cytosol)

18. S-aminomethyldihydrolipoylprotein:(6S)-tetrahydrofolate aminomethyltransferase (ammonia-forming) (rxn06600_c0), EC 2.1.2.10
   Tetrahydrofolate + S-Aminomethyldihydrolipoylprotein -> NH3 + 5-10-Methylenetetrahydrofolate + Dihydrolipolprotein  (cytosol)
   Genes: SET49865.1 and SET49887.1

19. dihydrolipoylprotein:NAD+ oxidoreductase (rxn06493_c0), EC 1.8.1.4
   Dihydrolipolprotein + NAD <-> Lipoylprotein + NADH + H+  (cytosol)
   Genes: SEU18801.1 or SET49769.1 or SEU21236.1

20. glycine:lipoylprotein oxidoreductase (decarboxylating and acceptor-aminomethylating) (rxn06377_c0), EC 1.4.4.2
   Glycine + H+ + Lipoylprotein -> S-Aminomethyldihydrolipoylprotein + CO2  (cytosol)
   Genes: SET49820.1 or SET49840.1

21. L-Allothreonine acetaldehyde-lyase (rxn04142_c0), EC 4.1.2.48, 4.1.2.49, 4.1.2.5
   L-Allothreonine <-> Glycine + Acetaldehyde  (cytosol)
   Genes: SET63970.1 or SET64221.1

22. Acetyl-CoA:glycine C-acetyltransferase (rxn00274_c0), EC 2.3.1.29
   Acetyl-CoA + Glycine -> CoA + L-2-Amino-acetoacetate  (cytosol)
   Genes: SET83748.1

23. choline dehydrogenase (rxn10770_c0), EC 1.1.1.1
   NAD + Choline <-> Betaine aldehyde + NADH + H+  (cytosol)
   Genes: SET95264.1 or SET95280.1 or SET21602.1 or SET91218.1 or SET49055.1 or SET38259.1 or SEU04355.1 or SET09182.1 or SET74759.1